Galactose metabolism - Bradyrhizobium sp. BF49
KEGG pathway brad00052
Organism: Bradyrhizobium sp. BF49 (Prokaryotes > Bacteria > Alphaproteobacteria > Bradyrhizobium)
Genes are placed on KEGG's reference pathway by orthology. The organism may not use every step.
Class: Metabolism > Carbohydrate metabolism

## Galactonate degradation, De Ley-Doudoroff pathway, galactonate => glycerate-3P (module M00552, complete in this genome)
Step 1: D-Galactonate => 2-Dehydro-3-deoxy-D-galactonate. D-Galactonate <=> 2-Dehydro-3-deoxy-D-galactonate + H2O (R03033, EC 4.2.1.6). Catalysed by galactonate dehydratase: BF49_6356.
Step 2: 2-Dehydro-3-deoxy-D-galactonate => 2-Dehydro-3-deoxy-6-phospho-D-galactonate. ATP + 2-Dehydro-3-deoxy-D-galactonate <=> ADP + 2-Dehydro-3-deoxy-6-phospho-D-galactonate (R03387, EC 2.7.1.58). Catalysed by 2-dehydro-3-deoxygalactonokinase: BF49_2826.
Step 3: 2-Dehydro-3-deoxy-6-phospho-D-galactonate => D-Glyceraldehyde 3-phosphate. 2-Dehydro-3-deoxy-6-phospho-D-galactonate <=> Pyruvate + D-Glyceraldehyde 3-phosphate (R01064, EC 4.1.2.21). Catalysed by 2-dehydro-3-deoxyphosphogalactonate aldolase: BF49_2825.
Step 4: D-Glyceraldehyde 3-phosphate => 3-Phospho-D-glyceroyl phosphate. D-Glyceraldehyde 3-phosphate + Orthophosphate + NAD+ <=> 3-Phospho-D-glyceroyl phosphate + NADH + H+ (R01061, EC 1.2.1.12). Catalysed by glyceraldehyde 3-phosphate dehydrogenase (phosphorylating): BF49_4301.
Step 5: 3-Phospho-D-glyceroyl phosphate => 3-Phospho-D-glycerate. ATP + 3-Phospho-D-glycerate <=> ADP + 3-Phospho-D-glyceroyl phosphate (R01512, EC 2.7.2.3). Catalysed by phosphoglycerate kinase: BF49_4300.

## Galactose degradation, Leloir pathway, galactose => alpha-D-glucose-1P (module M00632, partly present)
Step 1: D-Galactose <=> alpha-D-Galactose (R10619, EC 5.1.3.3). Catalysed by aldose 1-epimerase: BF49_1479.
Step 2: alpha-D-Galactose => alpha-D-Galactose 1-phosphate. Reaction R01092. No gene is listed for this step.
Step 3: alpha-D-Galactose 1-phosphate + UDP-glucose <=> UDP-alpha-D-galactose + D-Glucose 1-phosphate. Reaction R00955. No gene is listed for this step.
Step 4: UDP-alpha-D-galactose <=> UDP-glucose. UDP-glucose <=> UDP-alpha-D-galactose (R00291, EC 5.1.3.2). Catalysed by UDP-glucose 4-epimerase: BF49_1411, BF49_5652, BF49_5714, BF49_6208.

## Further reactions
  D-Galactose => D-Galactono-1,4-lactone. D-Galactose + NAD+ <=> D-Galactono-1,4-lactone + NADH + H+ (R01094, EC 1.1.1.48). Catalysed by D-galactose 1-dehydrogenase: BF49_1480.
  D-Galactose => D-Galactono-1,4-lactone. D-Galactose + NADP+ <=> D-Galactono-1,4-lactone + NADPH + H+ (R01097, EC 1.1.1.48). Catalysed by D-galactose 1-dehydrogenase: BF49_1480.
  alpha-D-Glucose <=> alpha-D-Glucose 6-phosphate. ATP + alpha-D-Glucose <=> ADP + alpha-D-Glucose 6-phosphate (R01786, EC 2.7.1.2). Catalysed by glucokinase: BF49_6945.
  Sucrose => D-Glucose + D-Fructose. Sucrose + H2O <=> D-Fructose + D-Glucose (R00801, EC 3.2.1.20). Catalysed by alpha-glucosidase: BF49_6375, BF49_7285.
  D-Glucose 1-phosphate <=> UDP-glucose. UTP + D-Glucose 1-phosphate <=> Diphosphate + UDP-glucose (R00289, EC 2.7.7.9). Catalysed by UTP--glucose-1-phosphate uridylyltransferase: BF49_4276.
  D-Glucose 1-phosphate <=> alpha-D-Glucose 6-phosphate (R00959, EC 5.4.2.2). Catalysed by phosphoglucomutase: BF49_2415; phosphomannomutase / phosphoglucomutase: BF49_3501.

## Modules complete in this genome
  Galactonate degradation, De Ley-Doudoroff pathway, galactonate => glycerate-3P (M00552)
